One subsystem of Lactobacillus plantarum strain FBR5 (Tjmoutinho/Lactobacillus), a genome-scale metabolic model of Lactiplantibacillus plantarum: 8 reactions and 6 genes.
The model file names no subsystems; reactions are grouped by the subsystem or pathway that their identifiers have in BiGG, VMH, KEGG or MetaCyc, so a group may be only a fragment of its pathway.

- D-Ribulose5-phosphate → Formate + H+ + 3-4-dihydroxy-2-butanone4-phosphate in the cytosol. D-ribulose 5-phosphate formate-lyase (L-3,4-dihydroxybutan-2-one 4-phosphate-forming) (EC 4.1.99.12), encoded by 1590_._196_._peg_._81 and 1590_._196_._peg_._81.
- 4--1-D-Ribitylamino-5-aminouracil + 3-4-dihydroxy-2-butanone4-phosphate ⇌ 2 H2O + Phosphate + H+ + 6-7-Dimethyl-8--1-D-ribityllumazine in the cytosol. 5-amino-6-(D-ribitylamino)uracil butanedionetransferase (EC 2.5.1.78), encoded by 1590_._196_._peg_._80.
- H+ + 2 6-7-Dimethyl-8--1-D-ribityllumazine → Riboflavin + 4--1-D-Ribitylamino-5-aminouracil in the cytosol. 6,7-Dimethyl-8-(1-D-ribityl)lumazine:6,7-dimethyl-8-(1-D-ribityl)lumazine 2,3-butanediyltransferase (EC 2.5.1.9), encoded by 1590_._196_._peg_._82.
- ATP + Riboflavin ⇌ ADP + FMN + H+ in the cytosol. ATP:riboflavin 5'-phosphotransferase (EC 2.7.1.26), encoded by (1590_._196_._peg_._1562 or 1590_._196_._peg_._2785) and (1590_._196_._peg_._1562 or 1590_._196_._peg_._2785).
- ATP + FMN → PPi + FAD in the cytosol. ATP:FMN adenylyltransferase (EC 2.7.7.2), encoded by (1590_._196_._peg_._1562 or 1590_._196_._peg_._2785) and (1590_._196_._peg_._1562 or 1590_._196_._peg_._2785).
- 3 H2O + GTP → PPi + Formate + 3 H+ + 2,5-Diamino-6-(5'-phosphoribosylamino)-4-pyrimidineone in the cytosol. GTP 7,8-8,9-dihydrolase (diphosphate-forming) (EC 3.5.4.25), encoded by 1590_._196_._peg_._81.
- H2O + H+ + 2,5-Diamino-6-(5'-phosphoribosylamino)-4-pyrimidineone → NH3 + 5-Amino-6--5-phosphoribosylaminouracil in the cytosol. 2,5-Diamino-6-hydroxy-4-(5-phosphoribosylamino)-pyrimidine 2-aminohydrolase (EC 3.5.4.26), encoded by 1590_._196_._peg_._83 and 1590_._196_._peg_._83.
- NADP + 5-Amino-6--5-phosphoribitylaminouracil ⇌ NADPH + H+ + 5-Amino-6--5-phosphoribosylaminouracil in the cytosol. 5-amino-6-(5-phosphoribitylamino)uracil:NADP+ 1'-oxidoreductase (EC 1.1.1.193), encoded by 1590_._196_._peg_._83 or 1590_._196_._peg_._83.

Genes: 1590_._196_._peg_._81, 1590_._196_._peg_._1562, 1590_._196_._peg_._2785, 1590_._196_._peg_._80, 1590_._196_._peg_._82, 1590_._196_._peg_._83

Subsystem: Riboflavin metabolism